Latilactobacillus_curvatus_ELA214117_testmultiplegenomes (TheMEMOLab/SalmonMicrobialGenomeAtlas_SMGA): Pentose phosphate pathway
Organism: Latilactobacillus curvatus
14 reactions and 12 genes.

reaction | equation | compartment | EC | gene rule | PMID
Deoxyribokinase | ATP + 2-deoxy-D-ribose => 2-deoxy-D-ribose 5-phosphate(2-) + ADP + H+ | cytosol | 2.7.1.15 | Latilactobacillus_curvatus_ELA214117__testmultiplegenomes.RAST.CDS.1423 | -
Glucose 6-Phosphate Dehydrogenase | D-Glucose 6-phosphate + NADP+ <=> 6-phospho-D-glucono-1,5-lactone + H+ + NADPH | cytosol | 1.1.1.363, 1.1.1.49 | Latilactobacillus_curvatus_ELA214117__testmultiplegenomes.RAST.CDS.1245 | -
6-Phosphogluconolactonase | 6-phospho-D-glucono-1,5-lactone + H2O => 6-Phospho-D-gluconate + H+ | cytosol | 3.1.1.31 | Latilactobacillus_curvatus_ELA214117__testmultiplegenomes.RAST.CDS.928 | -
Phosphogluconate Dehydrogenase | 6-Phospho-D-gluconate + NADP+ => CO2 + NADPH + D-ribulose 5-phosphate(2-) | cytosol | 1.1.1.351, 1.1.1.44 | (Latilactobacillus_curvatus_ELA214117__testmultiplegenomes.RAST.CDS.600 or Latilactobacillus_curvatus_ELA214117__testmultiplegenomes.RAST.CDS.478) or (Latilactobacillus_curvatus_ELA214117__testmultiplegenomes.RAST.CDS.478 or Latilactobacillus_curvatus_ELA214117__testmultiplegenomes.RAST.CDS.600) | -
Ribulose 5-Phosphate 3-Epimerase | D-ribulose 5-phosphate(2-) <=> D-xylulose 5-phosphate(2-) | cytosol | 5.1.3.1 | Latilactobacillus_curvatus_ELA214117__testmultiplegenomes.RAST.CDS.141 | -
D-Xylulose 5-phosphate D-glyceraldehyde-3-phosphate-lyase | phosphate + D-xylulose 5-phosphate(2-) => Acetyl phosphate + Glyceraldehyde 3-phosphate + H2O | cytosol | - | Latilactobacillus_curvatus_ELA214117__testmultiplegenomes.RAST.CDS.603 | -
Transaldolase | Glyceraldehyde 3-phosphate + Sedoheptulose 7-phosphate <=> D-Erythrose 4-phosphate + D-Fructose 6-phosphate | cytosol | 2.2.1.2 | - | -
Sedoheptulose 1,7-bisphosphate D-glyceraldehyde-3-phosphate-lyase | Sedoheptulose 1,7-bisphosphate <=> Dihydroxyacetone phosphate + D-Erythrose 4-phosphate | cytosol | 4.1.2, 4.1.2.13 | Latilactobacillus_curvatus_ELA214117__testmultiplegenomes.RAST.CDS.1730 | -
Ribose-5-Phosphate Isomerase | alpha-D-Ribose 5-phosphate <=> D-ribulose 5-phosphate(2-) | cytosol | 5.3.1.6 | Latilactobacillus_curvatus_ELA214117__testmultiplegenomes.RAST.CDS.580 | -
phosphogluconate dehydrogenase, NAD-dependent | 6-Phospho-D-gluconate + NAD+ => CO2 + NADH + D-ribulose 5-phosphate(2-) | cytosol | - | Latilactobacillus_curvatus_ELA214117__testmultiplegenomes.RAST.CDS.478 or Latilactobacillus_curvatus_ELA214117__testmultiplegenomes.RAST.CDS.600 | -
gluconokinase | ATP + D-gluconate => 6-Phospho-D-gluconate + ADP + H+ | cytosol | 2.7.1.12 | Latilactobacillus_curvatus_ELA214117__testmultiplegenomes.RAST.CDS.599 | -
ATPSedoheptulose 7-phosphate 1-phosphotransferase | ATP + Sedoheptulose 7-phosphate => ADP + H+ + Sedoheptulose 1,7-bisphosphate | cytosol | 2.7.1, 2.7.1.11 | Latilactobacillus_curvatus_ELA214117__testmultiplegenomes.RAST.CDS.674 | -
Ribokinase | ATP + D-ribose => ADP + H+ + alpha-D-Ribose 5-phosphate | cytosol | 2.7.1.15 | Latilactobacillus_curvatus_ELA214117__testmultiplegenomes.RAST.CDS.1423 | -
Phosphoribosylpyrophosphate Synthetase | ATP + alpha-D-Ribose 5-phosphate <=> AMP + H+ + 5-Phospho-alpha-D-ribose 1-diphosphate | cytosol | 2.7.6.1 | Latilactobacillus_curvatus_ELA214117__testmultiplegenomes.RAST.CDS.1879 | -

Genes: Latilactobacillus_curvatus_ELA214117__testmultiplegenomes.RAST.CDS.1423, Latilactobacillus_curvatus_ELA214117__testmultiplegenomes.RAST.CDS.1730, Latilactobacillus_curvatus_ELA214117__testmultiplegenomes.RAST.CDS.1245, Latilactobacillus_curvatus_ELA214117__testmultiplegenomes.RAST.CDS.600, Latilactobacillus_curvatus_ELA214117__testmultiplegenomes.RAST.CDS.478, Latilactobacillus_curvatus_ELA214117__testmultiplegenomes.RAST.CDS.599, Latilactobacillus_curvatus_ELA214117__testmultiplegenomes.RAST.CDS.674, Latilactobacillus_curvatus_ELA214117__testmultiplegenomes.RAST.CDS.928, Latilactobacillus_curvatus_ELA214117__testmultiplegenomes.RAST.CDS.1879, Latilactobacillus_curvatus_ELA214117__testmultiplegenomes.RAST.CDS.141, Latilactobacillus_curvatus_ELA214117__testmultiplegenomes.RAST.CDS.580, Latilactobacillus_curvatus_ELA214117__testmultiplegenomes.RAST.CDS.603